Pathway: Metabolic pathways - Dermochelys coriacea (leatherback sea turtle) (part 6 of 13)
KEGG pathway dcc01100
Organism: Dermochelys coriacea (leatherback sea turtle) (Eukaryotes > Animals > Reptiles > Testudines)
Derived from the reference map by orthology, which does not show that the pathway is active here.

[Tetrahydrofolate biosynthesis, GTP => THF (module M00126, partly present)]
9. From the product of step 7: 6-(Hydroxymethyl)-7,8-dihydropterin <=> Dihydropteroate. Reaction R03066. No gene is listed for this step.
10. From the product of step 8: 6-Hydroxymethyl-7,8-dihydropterin diphosphate <=> Dihydropteroate. Reaction R03067. No gene is listed for this step.
11. Dihydropteroate <=> Dihydrofolate. ATP + Dihydropteroate + L-Glutamate <=> ADP + Orthophosphate + Dihydrofolate (R02237, EC 6.3.2.17). Catalysed by folylpolyglutamate synthase: FPGS (119844010).
12. Dihydrofolate <=> Tetrahydrofolate. Tetrahydrofolate + NAD+ <=> Dihydrofolate + NADH + H+ (R00936, EC 1.5.1.3). Catalysed by dihydrofolate reductase: DHFR (119856396). Alternatively: Tetrahydrofolate + NADP+ <=> Dihydrofolate + NADPH + H+ (R00939, EC 1.5.1.3). Catalysed by dihydrofolate reductase: DHFR.

[GPI-anchor biosynthesis, core oligosaccharide (module M00065, partly present)]
1. 1-Phosphatidyl-D-myo-inositol <=> (GlcNAc)1 (Ino-P)1. UDP-N-acetyl-D-glucosamine + 1-Phosphatidyl-D-myo-inositol <=> UDP + G00143 (R05916, EC 2.4.1.198). Catalysed by phosphatidylinositol N-acetylglucosaminyltransferase subunit A: PIGA (119855694); phosphatidylinositol N-acetylglucosaminyltransferase subunit H: PIGH (119856627); phosphatidylinositol N-acetylglucosaminyltransferase subunit C: PIGC (119860083); phosphatidylinositol N-acetylglucosaminyltransferase subunit Q: PIGQ (119862134); phosphatidylinositol N-acetylglucosaminyltransferase subunit P: PIGP (119849631); dolichol phosphate-mannose biosynthesis regulatory protein: DPM2 (119844361); phosphatidylinositol N-acetylglucosaminyltransferase subunit Y: PIGY (119854726).
2. (GlcNAc)1 (Ino-P)1 <=> (GlcN)1 (Ino-P)1. G00143 + H2O <=> G00144 + Acetate (R05917, EC 3.5.1.89). Catalysed by N-acetylglucosaminylphosphatidylinositol deacetylase: PIGL (119844867).
3. (GlcN)1 (Ino-P)1 <=> (GlcN)1 (Ino(acyl)-P)1. Reaction R05918. No gene is listed for this step.
4. (GlcN)1 (Ino(acyl)-P)1 <=> (GlcN)1 (Ino(acyl)-P)1 (Man)1. Dolichyl phosphate D-mannose + G00145 <=> Dolichyl phosphate + G00146 (R05919, EC 2.4.1.-). Catalysed by GPI mannosyltransferase 1 subunit M: PIGM (119852606); GPI mannosyltransferase 1 subunit X: PIGX (119861588).
5. (GlcN)1 (Ino(acyl)-P)1 (Man)1 <=> (GlcN)1 (Ino(acyl)-P)1 (Man)2. Reaction R12350. No gene is listed for this step.
6. (GlcN)1 (Ino(acyl)-P)1 (Man)2 <=> (GlcN)1 (Ino(acyl)-P)1 (Man)2 (EtN)1 (P)1. G13128 + Phosphatidylethanolamine <=> G00148 + 1,2-Diacyl-sn-glycerol (R12351, EC 2.7.-.-). Catalysed by GPI ethanolamine phosphate transferase 1: PIGN (119851329).
7. (GlcN)1 (Ino(acyl)-P)1 (Man)2 (EtN)1 (P)1 <=> (GlcN)1 (Ino(acyl)-P)1 (Man)3 (EtN)1 (P)1. Dolichyl phosphate D-mannose + G00148 <=> Dolichyl phosphate + G00149 (R05922, EC 2.4.1.-). Catalysed by GPI mannosyltransferase 3: PIGB (119862060).
8. (GlcN)1 (Ino(acyl)-P)1 (Man)3 (EtN)1 (P)1 <=> (GlcN)1 (Ino(acyl)-P)1 (Man)3 (EtN)2 (P)2. Phosphatidylethanolamine + G00149 <=> 1,2-Diacyl-sn-glycerol + G13044 (R08107, EC 2.7.-.-). Catalysed by GPI ethanolamine phosphate transferase 2/3 subunit F: PIGF (119852763); GPI ethanolamine phosphate transferase 3 subunit O: PIGO (119855502).
9. (GlcN)1 (Ino(acyl)-P)1 (Man)3 (EtN)2 (P)2 <=> (GlcN)1 (Ino(acyl)-P)1 (Man)3 (EtN)3 (P)3. Phosphatidylethanolamine + G13044 <=> 1,2-Diacyl-sn-glycerol + G13152 (R12702, EC 2.7.-.-). Catalysed by GPI ethanolamine phosphate transferase 2/3 subunit F: PIGF; ethanolamine phosphate transferase 2 subunit G: PIGG (119855979).

[Heme biosynthesis, plants and bacteria, glutamate => heme (module M00121, partly present)]
1. L-Glutamate <=> L-Glutamyl-tRNA(Glu). tRNA(Glu) + L-Glutamate + ATP <=> L-Glutamyl-tRNA(Glu) + Diphosphate + AMP (R05578, EC 6.1.1.17). Catalysed by bifunctional glutamyl/prolyl-tRNA synthetase: EPRS1 (119852701).
2. L-Glutamyl-tRNA(Glu) <=> (S)-4-Amino-5-oxopentanoate. Reaction R04109. No gene is listed for this step.
3. (S)-4-Amino-5-oxopentanoate <=> 5-Aminolevulinate. Reaction R02272. No gene is listed for this step.
4. 5-Aminolevulinate <=> Porphobilinogen. 2 5-Aminolevulinate <=> Porphobilinogen + 2 H2O (R00036, EC 4.2.1.24). Catalysed by porphobilinogen synthase: ALAD (119844399).
5. Porphobilinogen <=> Hydroxymethylbilane. Reaction R00084. No gene is listed for this step.
6. Hydroxymethylbilane <=> Uroporphyrinogen III. Hydroxymethylbilane <=> Uroporphyrinogen III + H2O (R03165, EC 4.2.1.75). Catalysed by uroporphyrinogen-III synthase: UROS (119859198).
7. Uroporphyrinogen III <=> Coproporphyrinogen III. Uroporphyrinogen III <=> Coproporphyrinogen III + 4 CO2 (R03197, EC 4.1.1.37). Catalysed by uroporphyrinogen decarboxylase: UROD (119860232).
8. Coproporphyrinogen III <=> Protoporphyrinogen IX. Coproporphyrinogen III + Oxygen <=> Protoporphyrinogen IX + 2 CO2 + 2 H2O (R03220, EC 1.3.3.3). Catalysed by coproporphyrinogen III oxidase: CPOX (119856088).
9. Protoporphyrinogen IX <=> Protoporphyrin. Protoporphyrinogen IX + 3 Oxygen <=> Protoporphyrin + 3 Hydrogen peroxide (R03222, EC 1.3.3.4). Catalysed by protoporphyrinogen/coproporphyrinogen III oxidase: PPOX (119847687).
10. Protoporphyrin <=> Heme. Protoporphyrin + Fe2+ <=> Heme + 2 H+ (R00310, EC 4.98.1.1). Catalysed by protoporphyrin/coproporphyrin ferrochelatase: FECH (119855687).

[Malonate semialdehyde pathway, propanoyl-CoA => acetyl-CoA (module M00013, partly present)]
1. Propanoyl-CoA <=> Propenoyl-CoA. Electron-transferring flavoprotein + Propanoyl-CoA <=> Reduced electron-transferring flavoprotein + Propenoyl-CoA (R04432, EC 1.3.8.1). Catalysed by butyryl-CoA dehydrogenase: ACADS. Alternatively: Propanoyl-CoA + Oxygen <=> Propenoyl-CoA + Hydrogen peroxide (R12356, EC 1.3.3.6). Catalysed by acyl-CoA oxidase: ACOX1, ACOX3.
2. Propenoyl-CoA <=> 3-Hydroxypropionyl-CoA. 3-Hydroxypropionyl-CoA <=> Propenoyl-CoA + H2O (R03045, EC 4.2.1.17). Catalysed by enoyl-CoA hydratase: ECHS1; enoyl-CoA hydratase / 3-hydroxyacyl-CoA dehydrogenase / 3,2-trans-enoyl-CoA isomerase: EHHADH; enoyl-CoA hydratase / long-chain 3-hydroxyacyl-CoA dehydrogenase: HADHA.
3. 3-Hydroxypropionyl-CoA <=> 3-Hydroxypropanoate. 3-Hydroxypropanoate + CoA <=> 3-Hydroxypropionyl-CoA + H2O (R03158, EC 3.1.2.4). Catalysed by 3-hydroxyisobutyryl-CoA hydrolase: HIBCH (119863261).
4. 3-Hydroxypropanoate <=> 3-Oxopropanoate. Reaction R01608. No gene is listed for this step.
5. 3-Oxopropanoate <=> Acetyl-CoA. 3-Oxopropanoate + CoA + NAD+ <=> Acetyl-CoA + CO2 + NADH + H+ (R00705, EC 1.2.1.18, 1.2.1.27). Catalysed by malonate-semialdehyde dehydrogenase (acetylating) / methylmalonate-semialdehyde dehydrogenase: ALDH6A1 (119857462). Alternatively: 3-Oxopropanoate + CoA + NADP+ <=> Acetyl-CoA + CO2 + NADPH + H+ (R00706, EC 1.2.1.18). Catalysed by malonate-semialdehyde dehydrogenase (acetylating) / methylmalonate-semialdehyde dehydrogenase: ALDH6A1.

[O-glycan biosynthesis, mucin type core (module M00056, partly present)]
1. [Protein]-L-serine + UDP-N-acetyl-D-galactosamine <=> Tn antigen. UDP-N-acetyl-D-galactosamine + [Protein]-L-serine <=> UDP + Tn antigen (R05907, EC 2.4.1.41). Catalysed by polypeptide N-acetylgalactosaminyltransferase: GALNT9 (119843625), GALNT17 (119844874), GALNT6 (119846038), GALNT1 (119850945), GALNT12 (119851059), GALNT11 (119851491), GALNT15 (119852270), GALNT14 (119853042), GALNT2 (119853256), 119853675, GALNT7 (119854315), GALNTL6 (119854317), GALNT8 (119855339), GALNT18 (119857229), GALNT16 (119857992), GALNT10 (119860821), GALNT3 (119863206), GALNT13 (119863369), GALNT5 (119863547).
2. Tn antigen <=> Thomsen-Friedenreich antigen. UDP-D-galactose + Tn antigen <=> UDP + Thomsen-Friedenreich antigen (R05908, EC 2.4.1.122). Catalysed by glycoprotein-N-acetylgalactosamine 3-beta-galactosyltransferase: 119845895, 119845957, C1GALT1 (119850980); C1GALT1-specific chaperone 1: C1GALT1C1 (119861257).
3. Thomsen-Friedenreich antigen <=> (Gal)1 (GalNAc)1 (GlcNAc)1 (Ser/Thr)1. UDP-N-acetyl-D-glucosamine + Thomsen-Friedenreich antigen <=> UDP + G00025 (R05912, EC 2.4.1.102). Catalysed by beta-1,3-galactosyl-O-glycosyl-glycoprotein beta-1,6-N-acetylglucosaminyltransferase: GCNT1 (119855858); N-acetylglucosaminyltransferase 3, mucin type: GCNT3 (119862848); beta-1,6-N-acetylglucosaminyltransferase 4: GCNT4 (119856268).
4. From the product of step 1: Tn antigen <=> (GalNAc)1 (GlcNAc)1 (Ser/Thr)1. Reaction R05909. No gene is listed for this step.
5. (GalNAc)1 (GlcNAc)1 (Ser/Thr)1 <=> (GalNAc)1 (GlcNAc)2 (Ser/Thr)1. UDP-N-acetyl-D-glucosamine + G00028 <=> UDP + G00029 (R05915, EC 2.4.1.148). Catalysed by N-acetylglucosaminyltransferase 3, mucin type: GCNT3.
6. From the product of step 1: Tn antigen <=> (GalNAc)1 (GlcNAc)1 (Ser/Thr)1. UDP-N-acetyl-D-glucosamine + Tn antigen <=> UDP + G00031 (R05910, EC 2.4.1.102). Catalysed by beta-1,3-galactosyl-O-glycosyl-glycoprotein beta-1,6-N-acetylglucosaminyltransferase: GCNT1.

[NAD biosynthesis, aspartate => quinolinate => NAD (module M00115, partly present)]
1. L-Aspartate <=> Iminoaspartate. L-Aspartate + NAD+ <=> Iminoaspartate + NADH + H+ (R07410, EC 1.4.1.21). Catalysed by aspartate dehydrogenase: ASPDH (119847192). Alternatively: L-Aspartate + NADP+ <=> Iminoaspartate + NADPH + H+ (R07407, EC 1.4.1.21). Catalysed by aspartate dehydrogenase: ASPDH.
2. Iminoaspartate <=> Quinolinate. Reaction R04292. No gene is listed for this step.
3. Quinolinate <=> Nicotinate D-ribonucleotide. Reaction R03348 (QPRT), as in step 7 of module M00912.
4. Nicotinate D-ribonucleotide <=> Deamino-NAD+. Reaction R03005 (NMNAT1, NMNAT2, NMNAT3), as in step 8 of module M00912.
5. Deamino-NAD+ <=> NAD+. Reaction R00257 (NADSYN1), as in step 9 of module M00912.

[Purine degradation, xanthine => urea (module M00546, partly present)]
1. Xanthine <=> Urate. Reaction R02103 (XDH), as in step 7 of module M00958. Alternatively: Reaction R02107 (XDH), as in step 7 of module M00958.
2. Urate <=> 5-Hydroxyisourate. Urate + Oxygen + H2O <=> 5-Hydroxyisourate + Hydrogen peroxide (R02106, EC 1.7.3.3). Catalysed by urate oxidase: 119860117, 119860449.
3. 5-Hydroxyisourate <=> 5-Hydroxy-2-oxo-4-ureido-2,5-dihydro-1H-imidazole-5-carboxylate. Reaction R06601. No gene is listed for this step.
4. 5-Hydroxy-2-oxo-4-ureido-2,5-dihydro-1H-imidazole-5-carboxylate <=> (S)-Allantoin. Reaction R06604. No gene is listed for this step.
5. (S)-Allantoin <=> Allantoate. (S)-Allantoin + H2O <=> Allantoate (R02425, EC 3.5.2.5). Catalysed by allantoinase: 119860910.
6. Allantoate <=> Urea. Allantoate + H2O <=> (S)-Ureidoglycolate + Urea (R02422, EC 3.5.3.4). Catalysed by allantoicase: ALLC (119852654).

[Heme biosynthesis, bacteria, glutamyl-tRNA => coproporphyrin III => heme (module M00926, partly present)]
1. L-Glutamyl-tRNA(Glu) <=> (S)-4-Amino-5-oxopentanoate. Reaction R04109. No gene is listed for this step.
2. (S)-4-Amino-5-oxopentanoate <=> 5-Aminolevulinate. Reaction R02272. No gene is listed for this step.
3. 5-Aminolevulinate <=> Porphobilinogen. Reaction R00036 (ALAD), as in step 4 of module M00121.
4. Porphobilinogen <=> Hydroxymethylbilane. Reaction R00084. No gene is listed for this step.
5. Hydroxymethylbilane <=> Uroporphyrinogen III. Reaction R03165 (UROS), as in step 6 of module M00121.
6. Uroporphyrinogen III <=> Coproporphyrinogen III. Reaction R03197 (UROD), as in step 7 of module M00121.
7. Coproporphyrinogen III <=> Coproporphyrin III. Coproporphyrinogen III + 3 Oxygen <=> Coproporphyrin III + 3 Hydrogen peroxide (R04178, EC 1.3.3.15). Catalysed by protoporphyrinogen/coproporphyrinogen III oxidase: PPOX.
8. Coproporphyrin III <=> Fe-coproporphyrin III. Fe-coproporphyrin III + 2 H+ <=> Coproporphyrin III + Fe2+ (R11329, EC 4.99.1.9). Catalysed by protoporphyrin/coproporphyrin ferrochelatase: FECH.
9. Fe-coproporphyrin III <=> Heme. Reaction R11522. No gene is listed for this step.

[Lipoic acid biosynthesis, plants and bacteria, octanoyl-ACP => dihydrolipoyl-E2/H (module M00881, partly present)]
1. Octanoyl-[acp] <=> [Lipoyl-carrier protein E2]-N6-octanoyl-L-lysine. Octanoyl-[acp] + Lipoyl-carrier protein E2 <=> [Lipoyl-carrier protein E2]-N6-octanoyl-L-lysine + Acyl-carrier protein (R12427, EC 2.3.1.181). Catalysed by lipoyltransferase 1: LIPT1.
2. [Lipoyl-carrier protein E2]-N6-octanoyl-L-lysine <=> Enzyme N6-(dihydrolipoyl)lysine. [Lipoyl-carrier protein E2]-N6-octanoyl-L-lysine + [Fe-S] cluster scaffold protein carrying a [4Fe-4S]2+ cluster + 2 S-Adenosyl-L-methionine + 2 Reduced [2Fe-2S] ferredoxin + 8 H+ <=> Enzyme N6-(dihydrolipoyl)lysine + [Fe-S] cluster scaffold protein + 2 Hydrogen sulfide + 4 Fe2+ + 2 L-Methionine + 2 5'-Deoxyadenosine + 2 Oxidized [2Fe-2S] ferredoxin (R12423, EC 2.8.1.8). Catalysed by lipoyl synthase: LIAS.
3. From the substrate of step 1: Octanoyl-[acp] <=> [Glycine cleavage system H]-N6-octanoyl-L-lysine. Reaction R12428 (LIPT2), as in step 1 of module M00883.
4. [Glycine cleavage system H]-N6-octanoyl-L-lysine <=> Dihydrolipoylprotein. Reaction R12424 (LIAS), as in step 2 of module M00883.

[Betaine degradation, bacteria, betaine => pyruvate (module M00975, partly present)]
1. Betaine <=> N,N-Dimethylglycine. Reaction R13016. No gene is listed for this step.
2. N,N-Dimethylglycine <=> Sarcosine. Reaction R01565 (DMGDH), as in step 2 of module M00974.
3. Sarcosine <=> Glycine. Sarcosine + H2O + Oxygen <=> Glycine + Formaldehyde + Hydrogen peroxide (R00610, EC 1.5.3.1). Catalysed by sarcosine oxidase / L-pipecolate oxidase: PIPOX (119844689).
4. Glycine <=> L-Serine. Reaction R00945 (SHMT2, SHMT1), as in step 1 of module M00141.
5. L-Serine <=> Pyruvate. L-Serine <=> Pyruvate + Ammonia (R00220, EC 4.3.1.17, 4.3.1.19). Catalysed by threonine dehydratase: 119858670; L-serine/L-threonine ammonia-lyase: 119843740, 119843817.

[GDP-D-Rha4N biosynthesis, Fru-6P => GDP-D-Rha4N (module M01006, partly present)]
1. D-Fructose 6-phosphate <=> D-Mannose 6-phosphate. D-Mannose 6-phosphate <=> D-Fructose 6-phosphate (R00772, EC 5.3.1.8). Catalysed by mannose-6-phosphate isomerase: MPI (119862105).
2. D-Mannose 6-phosphate <=> D-Mannose 1-phosphate. Reaction R01818 (PMM1, PMM2), as in step 2 of module M01015.
3. D-Mannose 1-phosphate <=> GDP-mannose. Reaction R00885 (GMPPB, GMPPA), as in step 3 of module M01015.
4. GDP-mannose <=> GDP-4-dehydro-6-deoxy-D-mannose. GDP-mannose <=> GDP-4-dehydro-6-deoxy-D-mannose + H2O (R00888, EC 4.2.1.47). Catalysed by GDPmannose 4,6-dehydratase: GMDS (119851917).
5. GDP-4-dehydro-6-deoxy-D-mannose <=> GDP-4-amino-4,6-dideoxy-alpha-D-mannose. Reaction R10460. No gene is listed for this step.

[C21-Steroid hormone biosynthesis, progesterone => corticosterone/aldosterone (module M00108, partly present)]
1. Progesterone <=> 11-Deoxycorticosterone. Progesterone + [Reduced NADPH---hemoprotein reductase] + Oxygen <=> 11-Deoxycorticosterone + [Oxidized NADPH---hemoprotein reductase] + H2O (R02213, EC 1.14.14.16). Catalysed by steroid 21-monooxygenase: 119842680.
2. 11-Deoxycorticosterone <=> Corticosterone. 11-Deoxycorticosterone + 2 Reduced ferredoxin + Oxygen + 2 H+ <=> Corticosterone + 2 Oxidized ferredoxin + H2O (R03851, EC 1.14.15.4). Catalysed by steroid 11beta-monooxygenase: 119851557.
3. Corticosterone <=> 18-Hydroxycorticosterone. Reaction R03262. No gene is listed for this step.
4. 18-Hydroxycorticosterone <=> Aldosterone. Reaction R03263. No gene is listed for this step.

[Conjugated bile acid biosynthesis, cholate => taurocholate/glycocholate (module M00106, partly present)]
1. Cholic acid <=> Choloyl-CoA. Reaction R02794. No gene is listed for this step.
2. Choloyl-CoA <=> Taurocholate. Choloyl-CoA + Taurine <=> CoA + Taurocholate (R03720, EC 2.3.1.65). Catalysed by bile acid-CoA:amino acid N-acyltransferase: BAAT, 119857880.
3. From the product of step 1: Choloyl-CoA <=> Glycocholate. Choloyl-CoA + Glycine <=> CoA + Glycocholate (R03718, EC 2.3.1.65). Catalysed by bile acid-CoA:amino acid N-acyltransferase: BAAT, 119857880.

[Phosphatidylethanolamine (PE) biosynthesis, PA => PS => PE (module M00093, partly present)]
1. Phosphatidate <=> CDP-diacylglycerol. CTP + Phosphatidate <=> Diphosphate + CDP-diacylglycerol (R01799, EC 2.7.7.41). Catalysed by phosphatidate cytidylyltransferase: CDS2 (119848588), CDS1 (119855201).
2. CDP-diacylglycerol <=> Phosphatidylserine. Reaction R01800. No gene is listed for this step.
3. Phosphatidylserine <=> Phosphatidylethanolamine. Phosphatidylserine <=> Phosphatidylethanolamine + CO2 (R02055, EC 4.1.1.65). Catalysed by phosphatidylserine decarboxylase: PISD (119843799), 119856548.

[Further reactions]
  Obtusifoliol <=> 4alpha-Methyl-5alpha-ergosta-8,14,24(28)-trien-3beta-ol. Obtusifoliol + 3 [Reduced NADPH---hemoprotein reductase] + 3 Oxygen <=> 4alpha-Methyl-5alpha-ergosta-8,14,24(28)-trien-3beta-ol + Formate + 3 [Oxidized NADPH---hemoprotein reductase] + 4 H2O (R05731, EC 1.14.14.154). Catalysed by sterol 14alpha-demethylase: 119851586.
  4alpha-Methyl-5alpha-ergosta-8,14,24(28)-trien-3beta-ol <=> 4alpha-Methylfecosterol. 4alpha-Methyl-5alpha-ergosta-8,14,24(28)-trien-3beta-ol + NADPH + H+ <=> 4alpha-Methylfecosterol + NADP+ (R07483, EC 1.3.1.70). Catalysed by Delta14-sterol reductase: TM7SF2.
  4alpha-Methylfecosterol <=> 24-Methylenelophenol (R07484, EC 5.3.3.5). Catalysed by cholestenol Delta-isomerase: EBP.
  Delta7-Avenasterol <=> 5-Dehydroavenasterol. Delta7-Avenasterol + 2 Ferrocytochrome b5 + Oxygen + 2 H+ <=> 5-Dehydroavenasterol + 2 Ferricytochrome b5 + 2 H2O (R07486, EC 1.14.19.20). Catalysed by Delta7-sterol 5-desaturase: SC5D.
  5-Dehydroavenasterol <=> Isofucosterol (R07487, EC 1.3.1.21). Catalysed by 7-dehydrocholesterol reductase: DHCR7.
  Isofucosterol <=> beta-Sitosterol. Isofucosterol + NADPH + H+ <=> beta-Sitosterol + NADP+ (R07488, EC 1.3.1.-). Catalysed by Delta24-sterol reductase: DHCR24.
  Episterol <=> 5-Dehydroepisterol. Episterol + 2 Ferrocytochrome b5 + Oxygen + 2 H+ <=> 5-Dehydroepisterol + 2 Ferricytochrome b5 + 2 H2O (R07491, EC 1.14.19.20). Catalysed by Delta7-sterol 5-desaturase: SC5D.
  5-Dehydroepisterol <=> 24-Methylenecholesterol (R07492, EC 1.3.1.21). Catalysed by 7-dehydrocholesterol reductase: DHCR7.
  24-Methylenecholesterol <=> Campesterol. 24-Methylenecholesterol + NADPH + H+ <=> Campesterol + NADP+ (R07493, EC 1.3.1.-). Catalysed by Delta24-sterol reductase: DHCR24.
  (3S)-Citramalyl-CoA <=> Acetyl-CoA + Pyruvate (R00237, EC 4.1.3.25). Catalysed by (S)-citramalyl-CoA lyase: CLYBL (119848750).
  OPC8-CoA <=> trans-2-Enoyl-OPC8-CoA. OPC8-CoA + FAD <=> trans-2-Enoyl-OPC8-CoA + FADH2 (R07888, EC 1.3.3.6). Catalysed by acyl-CoA oxidase: ACOX1, ACOX3.
  3-Oxo-OPC8-CoA <=> OPC6-CoA. OPC6-CoA + Acetyl-CoA <=> CoA + 3-Oxo-OPC8-CoA (R07891, EC 2.3.1.16). Catalysed by acetyl-CoA acyltransferase 1: ACAA1.
  OPC6-CoA <=> trans-2-Enoyl-OPC6-CoA. OPC6-CoA + FAD <=> trans-2-Enoyl-OPC6-CoA + FADH2 (R07892, EC 1.3.3.6). Catalysed by acyl-CoA oxidase: ACOX1, ACOX3.
  3-Oxo-OPC6-CoA <=> OPC4-CoA. OPC4-CoA + Acetyl-CoA <=> CoA + 3-Oxo-OPC6-CoA (R07895, EC 2.3.1.16). Catalysed by acetyl-CoA acyltransferase 1: ACAA1.
  OPC4-CoA <=> trans-2-Enoyl-OPC4-CoA. OPC4-CoA + FAD <=> trans-2-Enoyl-OPC4-CoA + FADH2 (R07896, EC 1.3.3.6). Catalysed by acyl-CoA oxidase: ACOX1, ACOX3.
  3-Oxo-OPC4-CoA <=> (+)-7-Isojasmonic acid CoA. (+)-7-Isojasmonic acid CoA + Acetyl-CoA <=> CoA + 3-Oxo-OPC4-CoA (R07899, EC 2.3.1.16). Catalysed by acetyl-CoA acyltransferase 1: ACAA1.
  Pyruvate <=> Oxaloacetate. ATP + Pyruvate + HCO3- <=> ADP + Orthophosphate + Oxaloacetate (R00344, EC 6.4.1.1). Catalysed by pyruvate carboxylase: PC (119858382).
  Citrate <=> Acetyl-CoA. ATP + Citrate + CoA <=> ADP + Orthophosphate + Acetyl-CoA + Oxaloacetate (R00352, EC 2.3.3.8). Catalysed by ATP citrate (pro-S)-lyase: ACLY (119848916).
  (2S)-Ethylmalonyl-CoA <=> (2R)-Ethylmalonyl-CoA (R09979, EC 5.1.99.1). Catalysed by methylmalonyl-CoA/ethylmalonyl-CoA epimerase: MCEE.
  2-Oxoglutarate <=> L-Glutamate. L-Glutamate + NADP+ + H2O <=> 2-Oxoglutarate + Ammonia + NADPH + H+ (R00248, EC 1.4.1.3). Catalysed by glutamate dehydrogenase (NAD(P)+): GLUD1 (119858284), 119860587.
  D-Erythrose 4-phosphate + Glycerone phosphate <=> Sedoheptulose 1,7-bisphosphate. Sedoheptulose 1,7-bisphosphate <=> Glycerone phosphate + D-Erythrose 4-phosphate (R01829, EC 4.1.2.13). Catalysed by fructose-bisphosphate aldolase, class I: ALDOC, ALDOB, ALDOA.
  3-Methyl-2-oxobutanoic acid <=> L-Valine. L-Valine + 2-Oxoglutarate <=> 3-Methyl-2-oxobutanoic acid + L-Glutamate (R01214, EC 2.6.1.42). Catalysed by branched-chain amino acid aminotransferase: BCAT2, BCAT1.
  (S)-3-Methyl-2-oxopentanoic acid <=> L-Isoleucine. L-Isoleucine + 2-Oxoglutarate <=> (S)-3-Methyl-2-oxopentanoic acid + L-Glutamate (R02199, EC 2.6.1.42). Catalysed by branched-chain amino acid aminotransferase: BCAT2, BCAT1.
  D-Glycerate <=> 2-Phospho-D-glycerate. D-Glycerate + ATP <=> 2-Phospho-D-glycerate + ADP (R08572, EC 2.7.1.165). Catalysed by glycerate 2-kinase: GLYCTK (119859333).
  Malonyl-[acp] methyl ester <=> 3-Ketoglutaryl-[acp] methyl ester. Malonyl-[acp] methyl ester + Malonyl-[acyl-carrier protein] <=> 3-Ketoglutaryl-[acp] methyl ester + CO2 + Acyl-carrier protein (R10115, EC 2.3.1.179). Catalysed by 3-oxoacyl-[acyl-carrier-protein] synthase II: OXSM.
  Glutaryl-[acp] methyl ester <=> 3-Ketopimeloyl-[acp] methyl ester. Glutaryl-[acp] methyl ester + Malonyl-[acyl-carrier protein] <=> 3-Ketopimeloyl-[acp] methyl ester + CO2 + Acyl-carrier protein (R10119, EC 2.3.1.179). Catalysed by 3-oxoacyl-[acyl-carrier-protein] synthase II: OXSM.
  alpha-D-Sedoheptulopyranose 7-phosphate <=> 2-epi-5-epi-Valiolone. alpha-D-Sedoheptulopyranose 7-phosphate <=> 2-epi-5-epi-Valiolone + Orthophosphate (R10937, EC 4.2.3.152). Catalysed by 2-epi-5-epi-valiolone synthase: 119858416.
  Dodecanoyl-[acyl-carrier protein] <=> Dodecanoic acid. Dodecanoyl-[acyl-carrier protein] + H2O <=> Acyl-carrier protein + Dodecanoic acid (R04014, EC 3.1.2.21). Catalysed by medium-chain acyl-[acyl-carrier-protein] hydrolase: OLAH (119852288).
  Uridine <=> alpha-D-Ribose 1-phosphate. Uridine + Orthophosphate <=> Uracil + alpha-D-Ribose 1-phosphate (R01876, EC 2.4.2.3). Catalysed by uridine phosphorylase: UPP1 (119851698), UPP2 (119863502).
  Riboflavin <=> FMN. ATP + Riboflavin <=> ADP + FMN (R00549, EC 2.7.1.26). Catalysed by riboflavin kinase: RFK (119855545).
  FMN <=> FAD. ATP + FMN <=> Diphosphate + FAD (R00161, EC 2.7.7.2). Catalysed by FAD synthetase: FLAD1 (119847938).
  5-Methoxy-2-methyl-3-(all-trans-polyprenyl)benzene-1,4-diol <=> 3-Demethylubiquinol. 5-Methoxy-2-methyl-3-(all-trans-polyprenyl)benzene-1,4-diol + Reduced acceptor + Oxygen <=> 3-Demethylubiquinol + Acceptor + H2O (R12067, EC 1.14.99.60). Catalysed by 3-demethoxyubiquinol 3-hydroxylase: COQ7.
  L-Cystathionine <=> L-Homocysteine. L-Cystathionine + H2O <=> L-Homocysteine + Ammonia + Pyruvate (R01286, EC 4.4.1.13). Catalysed by kynurenine---oxoglutarate transaminase / cysteine-S-conjugate beta-lyase / glutamine---phenylpyruvate transaminase: KYAT1 (119844188), KYAT3 (119860261).
  L-Homocysteine <=> L-Methionine. 5-Methyltetrahydrofolate + L-Homocysteine <=> Tetrahydrofolate + L-Methionine (R00946, EC 2.1.1.13). Catalysed by 5-methyltetrahydrofolate--homocysteine methyltransferase: MTR (119853353).
  Cob(II)yrinate a,c diamide <=> Adenosyl cobyrinate a,c diamide. 2 ATP + 2 Cob(II)yrinate a,c diamide + [Reduced NADPH---hemoprotein reductase] <=> 2 Triphosphate + 2 Adenosyl cobyrinate a,c diamide + [Oxidized NADPH---hemoprotein reductase] (R12184, EC 2.5.1.17). Catalysed by cob(I)alamin adenosyltransferase: MMAB (119843967).
  5-Carboxy-2-pentenoyl-CoA <=> (3S)-3-Hydroxyadipyl-CoA. 5-Carboxy-2-pentenoyl-CoA + H2O <=> (3S)-3-Hydroxyadipyl-CoA (R06942, EC 4.2.1.17). Catalysed by enoyl-CoA hydratase: ECHS1; enoyl-CoA hydratase / 3-hydroxyacyl-CoA dehydrogenase / 3,2-trans-enoyl-CoA isomerase: EHHADH; enoyl-CoA hydratase / long-chain 3-hydroxyacyl-CoA dehydrogenase: HADHA.
  (3S)-3-Hydroxyadipyl-CoA <=> 3-Oxoadipyl-CoA. (3S)-3-Hydroxyadipyl-CoA + NAD+ <=> 3-Oxoadipyl-CoA + NADH + H+ (R06941, EC 1.1.1.35). Catalysed by 3-hydroxyacyl-CoA dehydrogenase: HADH; enoyl-CoA hydratase / 3-hydroxyacyl-CoA dehydrogenase / 3,2-trans-enoyl-CoA isomerase: EHHADH.
  L-Galactose <=> L-Galactono-1,4-lactone. L-Galactose + NAD+ <=> L-Galactono-1,4-lactone + NADH + H+ (R07675, EC 1.1.1.122). Catalysed by D-threo-aldose 1-dehydrogenase: HSD17B14 (119847231).
  Oxaloacetate <=> L-Aspartate. L-Aspartate + 2-Oxoglutarate <=> Oxaloacetate + L-Glutamate (R00355, EC 2.6.1.1). Catalysed by aspartate aminotransferase, cytoplasmic: GOT1L1, GOT1; aspartate aminotransferase, mitochondrial: GOT2.
  Pyruvate <=> L-Alanine. L-Alanine + 2-Oxoglutarate <=> Pyruvate + L-Glutamate (R00258, EC 2.6.1.2). Catalysed by alanine transaminase: GPT2 (119841288), GPT (119851249), 119852247.
  Glycine <=> 5-Aminolevulinate. Succinyl-CoA + Glycine <=> 5-Aminolevulinate + CoA + CO2 (R00830, EC 2.3.1.37). Catalysed by 5-aminolevulinate synthase: ALAS2 (119846979), ALAS1 (119858640).
  L-Glutamate <=> N-Acetyl-L-glutamate. Acetyl-CoA + L-Glutamate <=> CoA + N-Acetyl-L-glutamate (R00259, EC 2.3.1.1). Catalysed by N-acetylglutamate synthase: NAGS (119849159).
  7,8-Dihydroneopterin 3'-triphosphate <=> 6-Carboxy-5,6,7,8-tetrahydropterin. 7,8-Dihydroneopterin 3'-triphosphate + H2O <=> 6-Carboxy-5,6,7,8-tetrahydropterin + Acetaldehyde + Triphosphate (R09959, EC 4.1.2.50). Catalysed by 6-pyruvoyltetrahydropterin/6-carboxytetrahydropterin synthase: PTS.
  Acetate <=> Acetyl-CoA. ATP + Acetate + CoA <=> AMP + Diphosphate + Acetyl-CoA (R00235, EC 6.2.1.1). Catalysed by acetyl-CoA synthetase: ACSS2 (119841841), ACSS1 (119852924), 119856702.
  2-Oxo-3-hydroxy-4-phosphobutanoate <=> O-Phospho-4-hydroxy-L-threonine. O-Phospho-4-hydroxy-L-threonine + 2-Oxoglutarate <=> 2-Oxo-3-hydroxy-4-phosphobutanoate + L-Glutamate (R05085, EC 2.6.1.52). Catalysed by phosphoserine aminotransferase: PSAT1.
  Pyridoxine phosphate <=> Pyridoxal phosphate. Pyridoxine phosphate + Oxygen <=> Hydrogen peroxide + Pyridoxal phosphate (R00278, EC 1.4.3.5). Catalysed by pyridoxamine 5'-phosphate oxidase: PNPO (119849161).
  Thiamin monophosphate <=> Thiamine. Thiamin monophosphate + H2O <=> Thiamine + Orthophosphate (R02135, EC 3.1.3.1, 3.1.3.2). Catalysed by alkaline phosphatase: ALPL, 119861298, 119861309; low molecular weight phosphotyrosine protein phosphatase: ACP1 (119853429).
  Thiamine <=> Thiamin diphosphate. ATP + Thiamine <=> AMP + Thiamin diphosphate (R00619, EC 2.7.6.2). Catalysed by thiamine pyrophosphokinase: TPK1 (119850982).
  L-Tryptophan <=> Tryptamine. L-Tryptophan <=> Tryptamine + CO2 (R00685, EC 4.1.1.105, 4.1.1.28). Catalysed by aromatic-L-amino-acid/L-tryptophan decarboxylase: DDC.
  2-trans,6-trans-Farnesal <=> Farnesoic acid. 2-trans,6-trans-Farnesal + NAD+ + H2O <=> Farnesoic acid + NADH + H+ (R08146, EC 1.2.1.3). Catalysed by aldehyde dehydrogenase (NAD+): ALDH2, ALDH3A2, ALDH16A1.
  (S)-Dihydroorotate <=> Orotate. (S)-Dihydroorotate + Quinone <=> Orotate + Hydroquinone (R01868, EC 1.3.5.2). Catalysed by dihydroorotate dehydrogenase: DHODH (119841142).
  Orotate + 5-Phospho-alpha-D-ribose 1-diphosphate <=> Orotidine 5'-phosphate. Orotidine 5'-phosphate + Diphosphate <=> Orotate + 5-Phospho-alpha-D-ribose 1-diphosphate (R01870, EC 2.4.2.10). Catalysed by uridine monophosphate synthetase: UMPS (119863768).
  Orotidine 5'-phosphate <=> UMP. Orotidine 5'-phosphate <=> UMP + CO2 (R00965, EC 4.1.1.23). Catalysed by uridine monophosphate synthetase: UMPS.
  L-Threonine <=> 2-Oxobutanoate. L-Threonine <=> 2-Oxobutanoate + Ammonia (R00996, EC 4.3.1.19). Catalysed by threonine dehydratase: 119858670; L-serine/L-threonine ammonia-lyase: 119843740, 119843817.
  L-Cystathionine <=> L-Cysteine. L-Cystathionine + H2O <=> L-Cysteine + Ammonia + 2-Oxobutanoate (R01001, EC 4.4.1.1). Catalysed by cystathionine gamma-lyase: CTH (119859691).
  L-Tyrosine <=> Tyramine. L-Tyrosine <=> Tyramine + CO2 (R00736, EC 4.1.1.28). Catalysed by aromatic-L-amino-acid/L-tryptophan decarboxylase: DDC.
  Ammonia <=> L-Glutamine. ATP + L-Glutamate + Ammonia <=> ADP + Orthophosphate + L-Glutamine (R00253, EC 6.3.1.2). Catalysed by glutamine synthetase: 119844311, GLUL (119860438).
  (2R)-3-Sulfolactate <=> 3-Sulfopyruvate. (2R)-3-Sulfolactate + NAD+ <=> 3-Sulfopyruvate + NADH + H+ (R07136, EC 1.1.1.37). Catalysed by malate dehydrogenase: MDH1; malate dehydrogenase: MDH2.
  N-Acetylornithine <=> L-Ornithine. N-Acetylornithine + H2O <=> Acetate + L-Ornithine (R00669, EC 3.5.1.14). Catalysed by aminoacylase: ACY1 (119859309).
  L-Aspartate <=> beta-Alanine. L-Aspartate <=> beta-Alanine + CO2 (R00489, EC 4.1.1.11, 4.1.1.15). Catalysed by glutamate decarboxylase: GAD2, 119851181, GAD1; sulfinoalanine decarboxylase / aspartate 1-decarboxylase: CSAD (119845703), GADL1 (119851838).
  Acetoacetate <=> (R)-3-Hydroxybutanoate. (R)-3-Hydroxybutanoate + NAD+ <=> Acetoacetate + NADH + H+ (R01361, EC 1.1.1.30). Catalysed by 3-hydroxybutyrate dehydrogenase: 119861328, BDH1 (119861960).
  Spermine <=> 3-Aminopropanal. Spermine + Oxygen + H2O <=> Spermidine + 3-Aminopropanal + Hydrogen peroxide (R09076, EC 1.5.3.16). Catalysed by spermine oxidase: SMOX (119854860).
  3-Aminopropanal <=> beta-Alanine. 3-Aminopropanal + NAD+ + H2O <=> beta-Alanine + NADH + H+ (R00904, EC 1.2.1.3, 1.2.1.5). Catalysed by aldehyde dehydrogenase (NAD+): ALDH2, ALDH3A2, ALDH16A1; aldehyde dehydrogenase (NAD(P)+): 119857218, ALDH3B1 (119857672); aldehyde dehydrogenase family 9 member A1: ALDH9A1; aldehyde dehydrogenase family 7 member A1: ALDH7A1.
  dTDP-glucose <=> dTDP-4-oxo-6-deoxy-D-glucose. dTDP-glucose <=> dTDP-4-oxo-6-deoxy-D-glucose + H2O (R06513, EC 4.2.1.46). Catalysed by dTDP-glucose 4,6-dehydratase: TGDS (119853203).
  N-Acetyl-alpha-D-galactosamine 1-phosphate <=> UDP-N-acetyl-D-galactosamine. UTP + N-Acetyl-alpha-D-galactosamine 1-phosphate <=> Diphosphate + UDP-N-acetyl-D-galactosamine (R10183, EC 2.7.7.83). Catalysed by UDP-N-acetylglucosamine/UDP-N-acetylgalactosamine diphosphorylase: UAP1L1, UAP1.
  Glycerone <=> Glycerone phosphate. ATP + Glycerone <=> ADP + Glycerone phosphate (R01011, EC 2.7.1.29). Catalysed by triose/dihydroxyacetone kinase / FAD-AMP lyase (cyclizing): TKFC (119856707).
  (S)-Malate <=> Pyruvate + CO2. (S)-Malate + NADP+ <=> Pyruvate + CO2 + NADPH + H+ (R00216, EC 1.1.1.40). Catalysed by malate dehydrogenase (oxaloacetate-decarboxylating)(NADP+): ME3 (119848117), ME1 (119853768).
  Sulfate <=> Adenylyl sulfate. ATP + Sulfate <=> Diphosphate + Adenylyl sulfate (R00529, EC 2.7.7.4). Catalysed by 3'-phosphoadenosine 5'-phosphosulfate synthase: PAPSS1 (119854623), PAPSS2 (119859278).
  Adenylyl sulfate <=> 3'-Phosphoadenylyl sulfate. ATP + Adenylyl sulfate <=> ADP + 3'-Phosphoadenylyl sulfate (R00509, EC 2.7.1.25). Catalysed by 3'-phosphoadenosine 5'-phosphosulfate synthase: PAPSS1, PAPSS2.
  2,5-Dioxopentanoate <=> 2-Oxoglutarate. 2,5-Dioxopentanoate + NADP+ + H2O <=> 2-Oxoglutarate + NADPH + H+ (R00264, EC 1.2.1.3). Catalysed by aldehyde dehydrogenase (NAD+): ALDH2, ALDH3A2, ALDH16A1.
  Phenylpyruvate <=> L-Phenylalanine. L-Phenylalanine + 2-Oxoglutarate <=> Phenylpyruvate + L-Glutamate (R00694, EC 2.6.1.1, 2.6.1.5). Catalysed by tyrosine aminotransferase: TAT; aspartate aminotransferase, cytoplasmic: GOT1L1, GOT1; aspartate aminotransferase, mitochondrial: GOT2.
  alpha-D-Glucose 6-phosphate <=> D-Glucose 1-phosphate. D-Glucose 1-phosphate <=> alpha-D-Glucose 6-phosphate (R00959, EC 5.4.2.2). Catalysed by phosphoglucomutase: 119859790; phosphoglucomutase / phosphopentomutase: PGM2 (119854641).
